One subsystem of RAW264_7_v3 (chebaleksandr/MACROPHAGE_BI_2018), a genome-scale metabolic model of Mus musculus: 5 reactions and 9 genes.

- 2-Oxoglutarate + beta-Alanine <-> L-Glutamate + Malonate semialdehyde in the mitochondrion. 3-Aminopropanoate:2-oxoglutarate aminotransferase (m) (EC 2.6.1.19, 2.6.1.55), encoded by (Abat) or (Abat).
- H2O + O2 + Spermidine -> 1;3-Diaminopropane + 4-Aminobutanal + Hydrogen peroxide in the cytoplasm. Spermidine:(acceptor) oxidoreductase, no gene assigned.
- 1;3-Diaminopropane + H2O + O2 -> beta-Aminopropion aldehyde + Hydrogen peroxide + Ammonium in the cytoplasm. 1,3-Diaminopropane:oxygen oxidoreductase (deaminating), encoded by (Aoc3) or (Aoc1) or (Aoc2) or (Aoc2).
- beta-Aminopropion aldehyde + H2O + Nicotinamide adenine dinucleotide -> beta-Alanine + 2 H+ + Nicotinamide adenine dinucleotide - reduced in the cytoplasm. Beta-Aminopropion aldehyde NAD+ oxidoreductase, encoded by (Aldh1a2) or (Aldh7a1) or (Aldh1a1) or (Aldh3a2) or (Aldh1a2) or (Aldh9a1) or (Aldh1a2).
- 4-Aminobutanal + H2O + Nicotinamide adenine dinucleotide -> 4-Aminobutanoate + 2 H+ + Nicotinamide adenine dinucleotide - reduced in the cytoplasm. Aminobutyraldehyde dehydrogenase (EC 1.2.1.-, 1.2.1.19, 1.2.1.3), encoded by Aldh9a1.

Genes: Aoc3, Aoc1, Aoc2, Aldh9a1, Abat, Aldh1a2, Aldh7a1, Aldh1a1, Aldh3a2

Subsystem: beta-Alanine metabolism